Reactions with no subsystem in Thermodesulfobacterium geofontis OPF15
Subsystem of KBase model GCF_000215975.1, a genome-scale metabolic model of Thermodesulfobacterium geofontis OPF15. It holds 179 reactions and 139 genes.

1. FACOAL160(ISO), EC 6.2.1.3
   ATP + CoA + fa6 -> PPi + AMP + fa6coa  (cytosol)
   Genes: TOPB45_RS06710 and TOPB45_RS06525

2. isohexadecanoyl-1-acylglycerol-3-phosphate O-acyltransferase, EC 2.3.1.51
   fa6coa + 1-isohexadecanoyl-sn-glycerol 3-phosphate -> CoA + H+ + 1,2-diisohexadecanoyl-sn-glycerol 3-phosphate  (cytosol)
   Genes: TOPB45_RS01930

3. isohexadecanoyl-phosphatidate cytidylyltransferase, EC 2.7.7.41
   CTP + 1,2-diisohexadecanoyl-sn-glycerol 3-phosphate <-> PPi + H+ + CDP-1,2-diisohexadecanoylglycerol  (cytosol)
   Genes: TOPB45_RS08620 and TOPB45_RS00410

4. isohexadecanoyl-CDPdiacylglycerol-serine O-phosphatidyltransferase, EC 2.7.8.8
   L-Serine + CDP-1,2-diisohexadecanoylglycerol -> CMP + 2 H+ + Diisohexadecanoylphosphatidylserine  (cytosol)
   Genes: TOPB45_RS06040

5. isohexadecanoyl-phosphatidylserine decarboxylase, EC 4.1.1.65
   2 H+ + Diisohexadecanoylphosphatidylserine <-> CO2 + Diisohexadecanoylphosphatidylethanolamine  (cytosol)
   Genes: TOPB45_RS06035

6. isohexadecanoyl-CDPdiacylglycerol:sn-glycerol-3-phosphate 3-phosphatidyltransferase, EC 2.7.8.5
   Glycerol-3-phosphate + CDP-1,2-diisohexadecanoylglycerol <-> CMP + Diisohexadecanoylphosphatidylglycerophosphate  (cytosol)
   Genes: TOPB45_RS08545 and TOPB45_RS03340

7. isohexadecanoyl-Phosphatidylglycerophosphate phosphohydrolase, EC 3.1.3.27
   H2O + Diisohexadecanoylphosphatidylglycerophosphate -> Phosphate + H+ + Diisohexadecanoylphosphatidylglycerol  (cytosol)
   Genes: TOPB45_RS03170

8. isohexadecanoyl-glycerol-3-phosphate O-acyltransferase, EC 2.3.1.15
   Glycerol-3-phosphate + fa6coa -> CoA + 1-isohexadecanoyl-sn-glycerol 3-phosphate  (cytosol)
   Genes: TOPB45_RS07020 and TOPB45_RS00430

9. 14-methyl-pentadecanoyl-ACP:[acyl-carrier-protein] transferase, EC 2.3.1.0
   CoA + 2 H+ + 14-methyl-pentadecanoyl-ACP <-> fa6coa + ACP  (cytosol)
   Genes: TOPB45_RS03510

10. [Acyl-carrier-protein] acetyltransferase
   CoA + Myristoyl-ACP <-> Myristoyl-CoA + ACP  (cytosol)
   Genes: TOPB45_RS03510

11. myristoyl-glycerol-3-phosphate O-acyltransferase, EC 2.3.1.15
   Glycerol-3-phosphate + Myristoyl-CoA -> CoA + 1-tetradecanoyl-sn-glycerol 3-phosphate  (cytosol)
   Genes: TOPB45_RS07020 and TOPB45_RS00430

12. myristoyl-1-acylglycerol-3-phosphate O-acyltransferase, EC 2.3.1.51
   H+ + Myristoyl-CoA + 1-tetradecanoyl-sn-glycerol 3-phosphate -> CoA + 1,2-ditetradecanoyl-sn-glycerol 3-phosphate  (cytosol)
   Genes: TOPB45_RS01930

13. stearyl-ACP:[acyl-carrier-protein] transferase, EC 2.3.1.3
   CoA + H+ + Octodecanoyl-ACP <-> strcoa + ACP  (cytosol)
   Genes: TOPB45_RS03510

14. stearoyl-1-acylglycerol-3-phosphate O-acyltransferase, EC 2.3.1.51
   H+ + strcoa + 1-octadecanoyl-sn-glycerol 3-phosphate -> CoA + 1,2-dioctadecanoyl-sn-glycerol 3-phosphate  (cytosol)
   Genes: TOPB45_RS01930

15. 13-methyl-tetra-decanoyl-ACP:[acyl-carrier-protein] transferase, EC 2.3.1.0
   CoA + 2 H+ + 13-methyl-tetra-decanoyl-ACP <-> fa3coa + ACP  (cytosol)
   Genes: TOPB45_RS03510

16. isopentadecanoyl-glycerol-3-phosphate O-acyltransferase, EC 2.3.1.15
   Glycerol-3-phosphate + fa3coa -> CoA + 1-isopentadecanoyl-sn-glycerol 3-phosphate  (cytosol)
   Genes: TOPB45_RS07020 and TOPB45_RS00430

17. isopentadecanoyl-1-acylglycerol-3-phosphate O-acyltransferase, EC 2.3.1.51
   fa3coa + 1-isopentadecanoyl-sn-glycerol 3-phosphate -> CoA + H+ + 1,2-diisopentadecanoyl-sn-glycerol 3-phosphate  (cytosol)
   Genes: TOPB45_RS01930

18. isopentadecanoyl-phosphatidate cytidylyltransferase, EC 2.7.7.41
   CTP + 1,2-diisopentadecanoyl-sn-glycerol 3-phosphate <-> PPi + H+ + CDP-1,2-diisopentadecanoylglycerol  (cytosol)
   Genes: TOPB45_RS08620 and TOPB45_RS00410

19. isopentadecanoyl-CDPdiacylglycerol:sn-glycerol-3-phosphate 3-phosphatidyltransferase, EC 2.7.8.5
   Glycerol-3-phosphate + CDP-1,2-diisopentadecanoylglycerol <-> CMP + Diisopentadecanoylphosphatidylglycerophosphate  (cytosol)
   Genes: TOPB45_RS08545 and TOPB45_RS03340

20. isopentadecanoyl-Phosphatidylglycerophosphate phosphohydrolase, EC 3.1.3.27
   H2O + Diisopentadecanoylphosphatidylglycerophosphate -> Phosphate + H+ + Diisopentadecanoylphosphatidylglycerol  (cytosol)
   Genes: TOPB45_RS03170

21. isopentadecanoyl-CDPdiacylglycerol-serine O-phosphatidyltransferase, EC 2.7.8.8
   L-Serine + CDP-1,2-diisopentadecanoylglycerol -> CMP + 2 H+ + Diisopentadecanoylphosphatidylserine  (cytosol)
   Genes: TOPB45_RS06040

22. isopentadecanoyl-phosphatidylserine decarboxylase, EC 4.1.1.65
   2 H+ + Diisopentadecanoylphosphatidylserine <-> CO2 + Diisopentadecanoylphosphatidylethanolamine  (cytosol)
   Genes: TOPB45_RS06035

23. 2-methylbutanoyl-CoA:[acyl-carrier-protein] transferase, EC 2.3.1.0
   2-Methylbutyryl-CoA + ACP <-> CoA + H+ + 2-methylbutyryl-ACP  (cytosol)
   Genes: TOPB45_RS03510

24. 4-methyl-3-oxo-hexanoyl-ACP:malonyl-[acyl-carrier-protein] C-acyltransferase (decarboxylating), EC 2.3.1.0
   Malonyl-acyl-carrierprotein- + 2-methylbutyryl-ACP -> CO2 + ACP + 4-methyl-3-oxo-hexanoyl-ACP  (cytosol)
   Genes: TOPB45_RS00435 and TOPB45_RS06705 and TOPB45_RS00080

25. 2-methylpropionyl-CoA:[acyl-carrier-protein] transferase, EC 2.3.1.0
   Isobutyryl-CoA + ACP <-> CoA + H+ + isobutyryl-ACP  (cytosol)
   Genes: TOPB45_RS03510

26. 2-methylpropionyl-ACP:malonyl-[acyl-carrier-protein] C-acyltransferase (decarboxylating), EC 2.3.1.0
   Malonyl-acyl-carrierprotein- + isobutyryl-ACP -> CO2 + ACP + 4-methyl-3-oxo-pentanoyl-ACP  (cytosol)
   Genes: TOPB45_RS00435 and TOPB45_RS06705 and TOPB45_RS00080

27. 14-methyl-hexa-decanoyl-ACP:[acyl-carrier-protein] transferase, EC 2.3.1.0
   CoA + 2 H+ + 14-methyl-hexa-decanoyl-ACP <-> fa12coa + ACP  (cytosol)
   Genes: TOPB45_RS03510

28. anteisoheptadecanoyl-1-acylglycerol-3-phosphate O-acyltransferase, EC 2.3.1.51
   fa12coa + 1-anteisoheptadecanoyl-sn-glycerol 3-phosphate -> CoA + H+ + 1,2-dianteisoheptadecanoyl-sn-glycerol 3-phosphate  (cytosol)
   Genes: TOPB45_RS01930

29. anteisoheptadecanoyl-phosphatidate cytidylyltransferase, EC 2.7.7.41
   CTP + 1,2-dianteisoheptadecanoyl-sn-glycerol 3-phosphate <-> PPi + H+ + CDP-1,2-dianteisoheptadecanoylglycerol  (cytosol)
   Genes: TOPB45_RS08620 and TOPB45_RS00410

30. anteisoheptadecanoyl-CDPdiacylglycerol-serine O-phosphatidyltransferase, EC 2.7.8.8
   L-Serine + CDP-1,2-dianteisoheptadecanoylglycerol -> CMP + 2 H+ + Dianteisoheptadecanoylphosphatidylserine  (cytosol)
   Genes: TOPB45_RS06040

31. anteisoheptadecanoyl-phosphatidylserine decarboxylase, EC 4.1.1.65
   2 H+ + Dianteisoheptadecanoylphosphatidylserine <-> CO2 + Dianteisoheptadecanoylphosphatidylethanolamine  (cytosol)
   Genes: TOPB45_RS06035

32. GramNegativeBiomass auto biomass
   35.5403 H2O + 40.1102 ATP + 0.00309647 NAD + 0.00309647 NADP + 0.00309647 CoA + 0.00309647 FAD + 0.00309647 Pyridoxal phosphate + 0.00309647 S-Adenosyl-L-methionine + 0.219088 L-Glutamate + 0.00309647 Heme + 0.00309647 Mn2+ + 0.50987 Glycine + 0.00309647 Zn2+ + 0.427934 L-Alanine + 0.135407 GTP + 0.285438 L-Lysine + 0.200831 L-Aspartate + 0.00309647 GSH + 0.00309647 Sulfate + 0.246697 L-Arginine + 0.0841036 CTP + 0.219088 L-Glutamine + 0.179456 L-Serine + 0.00309647 TPP + 0.00309647 Cu2+ + 0.127801 L-Methionine + 0.0908319 UTP + 0.00309647 Ca2+ + 0.0472019 L-Tryptophan + 0.154519 L-Phenylalanine + 0.120677 L-Tyrosine + 0.0761465 L-Cysteine + 0.00309647 Tetrahydrofolate + 0.00309647 Cl- + 0.375389 L-Leucine + 0.0222412 dATP + 0.00309647 Putrescine + 0.0792636 L-Histidine + 0.184355 L-Proline + 0.200831 L-Asparagine + 0.00309647 Co2+ + 0.352233 L-Valine + 0.211073 L-Threonine + 0.00309647 Calomide + 0.00309647 10-Formyltetrahydrofolate + 0.00309647 K+ + 0.00309647 Riboflavin + 0.00980662 dGTP + 0.00309647 Mg + 0.00309647 Spermidine + 0.241799 L-Isoleucine + 0.00309647 5-Methyltetrahydrofolate + 0.00980662 dCTP + 0.0222412 TTP + 0.00309647 Siroheme + 0.0250106 Bactoprenyl diphosphate + 0.00309647 Fe2+ + 0.00309647 fe3 + 0.00309647 ACP + 0.00309647 2-Demethylmenaquinone 8 + 0.0250106 core oligosaccharide lipid A + 0.00309647 Menaquinone 8 + 0.010648 phosphatidylethanolamine dioctadecanoyl + 0.010648 Phosphatidylglycerol dioctadecanoyl + 0.00309647 Ubiquinone-8 + 0.0250106 Peptidoglycan polymer (n subunits) + 0.010648 Diisoheptadecanoylphosphatidylethanolamine + 0.010648 Dianteisoheptadecanoylphosphatidylethanolamine + 0.010648 Diisoheptadecanoylphosphatidylglycerol + 0.010648 Dianteisoheptadecanoylphosphatidylglycerol + 0.010648 Stearoylcardiolipin (B. subtilis) + 0.010648 Isoheptadecanoylcardiolipin (B. subtilis) + 0.010648 Anteisoheptadecanoylcardiolipin (B. subtilis) + Protein biosynthesis + DNA replication + RNA transcription -> 40 ADP + 39.9969 Phosphate + 0.484614 PPi + 40 H+ + 0.00309647 Dimethylbenzimidazole + 0.00309647 Cobinamide + Biomass + 0.00309647 apo-ACP + 0.0250106 Peptidoglycan polymer (n-1 subunits)  (cytosol)

33. Peptidoglycan subunit synthesis
   Undecaprenyl-diphospho-N-acetylmuramoyl--N-acetylglucosamine-L-ala-D-glu-meso-2-6-diaminopimeloyl-D-ala-D-ala + Peptidoglycan polymer (n-1 subunits) <-> Bactoprenyl diphosphate + Peptidoglycan polymer (n subunits)  (cytosol)
   Genes: TOPB45_RS01225

34. anteisoheptadecanoyl-CDPdiacylglycerol:sn-glycerol-3-phosphate 3-phosphatidyltransferase, EC 2.7.8.5
   Glycerol-3-phosphate + CDP-1,2-dianteisoheptadecanoylglycerol <-> CMP + Dianteisoheptadecanoylphosphatidylglycerophosphate  (cytosol)
   Genes: TOPB45_RS08545 and TOPB45_RS03340

35. anteisoheptadecanoyl-Phosphatidylglycerophosphate phosphohydrolase, EC 3.1.3.27
   H2O + Dianteisoheptadecanoylphosphatidylglycerophosphate -> Phosphate + H+ + Dianteisoheptadecanoylphosphatidylglycerol  (cytosol)
   Genes: TOPB45_RS03170

36. anteisoheptadecanoyl-cardiolipin synthase
   2 Dianteisoheptadecanoylphosphatidylglycerol -> Glycerol + Anteisoheptadecanoylcardiolipin (B. subtilis)  (cytosol)

37. anteisoheptadecanoyl-glycerol-3-phosphate O-acyltransferase, EC 2.3.1.15
   Glycerol-3-phosphate + fa12coa -> CoA + 1-anteisoheptadecanoyl-sn-glycerol 3-phosphate  (cytosol)
   Genes: TOPB45_RS07020 and TOPB45_RS00430

38. 12-methyl-tetra-decanoyl-ACP:[acyl-carrier-protein] transferase, EC 2.3.1.0
   CoA + 2 H+ + 12-methyl-tetra-decanoyl-ACP <-> fa4coa + ACP  (cytosol)
   Genes: TOPB45_RS03510

39. anteisopentadecanoyl-glycerol-3-phosphate O-acyltransferase, EC 2.3.1.15
   Glycerol-3-phosphate + fa4coa -> CoA + 1-anteisopentadecanoyl-sn-glycerol 3-phosphate  (cytosol)
   Genes: TOPB45_RS07020 and TOPB45_RS00430

40. anteisopentadecanoyl-1-acylglycerol-3-phosphate O-acyltransferase, EC 2.3.1.51
   fa4coa + 1-anteisopentadecanoyl-sn-glycerol 3-phosphate -> CoA + H+ + 1,2-dianteisopentadecanoyl-sn-glycerol 3-phosphate  (cytosol)
   Genes: TOPB45_RS01930

41. anteisopentadecanoyl-phosphatidate cytidylyltransferase, EC 2.7.7.41
   CTP + 1,2-dianteisopentadecanoyl-sn-glycerol 3-phosphate <-> PPi + H+ + CDP-1,2-dianteisopentadecanoylglycerol  (cytosol)
   Genes: TOPB45_RS08620 and TOPB45_RS00410

42. anteisopentadecanoyl-CDPdiacylglycerol-serine O-phosphatidyltransferase, EC 2.7.8.8
   L-Serine + CDP-1,2-dianteisopentadecanoylglycerol -> CMP + 2 H+ + Dianteisopentadecanoylphosphatidylserine  (cytosol)
   Genes: TOPB45_RS06040

43. anteisopentadecanoyl-phosphatidylserine decarboxylase, EC 4.1.1.65
   2 H+ + Dianteisopentadecanoylphosphatidylserine <-> CO2 + Dianteisopentadecanoylphosphatidylethanolamine  (cytosol)
   Genes: TOPB45_RS06035

44. anteisopentadecanoyl-CDPdiacylglycerol:sn-glycerol-3-phosphate 3-phosphatidyltransferase, EC 2.7.8.5
   Glycerol-3-phosphate + CDP-1,2-dianteisopentadecanoylglycerol <-> CMP + Dianteisopentadecanoylphosphatidylglycerophosphate  (cytosol)
   Genes: TOPB45_RS08545 and TOPB45_RS03340

45. anteisopentadecanoyl-Phosphatidylglycerophosphate phosphohydrolase, EC 3.1.3.27
   H2O + Dianteisopentadecanoylphosphatidylglycerophosphate -> Phosphate + H+ + Dianteisopentadecanoylphosphatidylglycerol  (cytosol)
   Genes: TOPB45_RS03170

46. 12-methyl-tridecanoyl-ACP:[acyl-carrier-protein] transferase, EC 2.3.1.0
   CoA + 2 H+ + 12-methyl-tridecanoyl-ACP <-> fa1coa + ACP  (cytosol)
   Genes: TOPB45_RS03510

47. isotetradecanoyl-1-acylglycerol-3-phosphate O-acyltransferase, EC 2.3.1.51
   fa1coa + 1-isotetradecanoyl-sn-glycerol 3-phosphate -> CoA + H+ + 1,2-diisotetradecanoyl-sn-glycerol 3-phosphate  (cytosol)
   Genes: TOPB45_RS01930

48. isotetradecanoyl-phosphatidate cytidylyltransferase, EC 2.7.7.41
   CTP + 1,2-diisotetradecanoyl-sn-glycerol 3-phosphate <-> PPi + H+ + CDP-1,2-diisotetradecanoylglycerol  (cytosol)
   Genes: TOPB45_RS08620 and TOPB45_RS00410

49. isotetradecanoyl-CDPdiacylglycerol-serine O-phosphatidyltransferase, EC 2.7.8.8
   L-Serine + CDP-1,2-diisotetradecanoylglycerol -> CMP + 2 H+ + Diisotetradecanoylphosphatidylserine  (cytosol)
   Genes: TOPB45_RS06040

50. isotetradecanoyl-phosphatidylserine decarboxylase, EC 4.1.1.65
   2 H+ + Diisotetradecanoylphosphatidylserine <-> CO2 + Diisotetradecanoylphosphatidylethanolamine  (cytosol)
   Genes: TOPB45_RS06035

51. isotetradecanoyl-CDPdiacylglycerol:sn-glycerol-3-phosphate 3-phosphatidyltransferase, EC 2.7.8.5
   Glycerol-3-phosphate + CDP-1,2-diisotetradecanoylglycerol <-> CMP + Diisotetradecanoylphosphatidylglycerophosphate  (cytosol)
   Genes: TOPB45_RS08545 and TOPB45_RS03340

52. isotetradecanoyl-Phosphatidylglycerophosphate phosphohydrolase, EC 3.1.3.27
   H2O + Diisotetradecanoylphosphatidylglycerophosphate -> Phosphate + H+ + Diisotetradecanoylphosphatidylglycerol  (cytosol)
   Genes: TOPB45_RS03170

53. isotetradecanoyl-glycerol-3-phosphate O-acyltransferase, EC 2.3.1.15
   Glycerol-3-phosphate + fa1coa -> CoA + 1-isotetradecanoyl-sn-glycerol 3-phosphate  (cytosol)
   Genes: TOPB45_RS07020 and TOPB45_RS00430

54. 15-methyl-hexa-decanoyl-ACP:[acyl-carrier-protein] transferase, EC 2.3.1.0
   CoA + 2 H+ + 15-methyl-hexa-decanoyl-ACP <-> fa11coa + ACP  (cytosol)
   Genes: TOPB45_RS03510

55. isoheptadecanoyl-glycerol-3-phosphate O-acyltransferase, EC 2.3.1.15
   Glycerol-3-phosphate + fa11coa -> CoA + 1-isoheptadecanoyl-sn-glycerol 3-phosphate  (cytosol)
   Genes: TOPB45_RS07020 and TOPB45_RS00430

56. isoheptadecanoyl-1-acylglycerol-3-phosphate O-acyltransferase, EC 2.3.1.51
   fa11coa + 1-isoheptadecanoyl-sn-glycerol 3-phosphate -> CoA + H+ + 1,2-diisoheptadecanoyl-sn-glycerol 3-phosphate  (cytosol)
   Genes: TOPB45_RS01930

57. isoheptadecanoyl-phosphatidate cytidylyltransferase, EC 2.7.7.41
   CTP + 1,2-diisoheptadecanoyl-sn-glycerol 3-phosphate <-> PPi + H+ + CDP-1,2-diisoheptadecanoylglycerol  (cytosol)
   Genes: TOPB45_RS08620 and TOPB45_RS00410

58. isoheptadecanoyl-CDPdiacylglycerol-serine O-phosphatidyltransferase, EC 2.7.8.8
   L-Serine + CDP-1,2-diisoheptadecanoylglycerol -> CMP + 2 H+ + Diisoheptadecanoylphosphatidylserine  (cytosol)
   Genes: TOPB45_RS06040

59. isoheptadecanoyl-phosphatidylserine decarboxylase, EC 4.1.1.65
   2 H+ + Diisoheptadecanoylphosphatidylserine <-> CO2 + Diisoheptadecanoylphosphatidylethanolamine  (cytosol)
   Genes: TOPB45_RS06035

60. isoheptadecanoyl-CDPdiacylglycerol:sn-glycerol-3-phosphate 3-phosphatidyltransferase, EC 2.7.8.5
   Glycerol-3-phosphate + CDP-1,2-diisoheptadecanoylglycerol <-> CMP + Diisoheptadecanoylphosphatidylglycerophosphate  (cytosol)
   Genes: TOPB45_RS08545 and TOPB45_RS03340

61. isoheptadecanoyl-Phosphatidylglycerophosphate phosphohydrolase, EC 3.1.3.27
   H2O + Diisoheptadecanoylphosphatidylglycerophosphate -> Phosphate + H+ + Diisoheptadecanoylphosphatidylglycerol  (cytosol)
   Genes: TOPB45_RS03170

62. isoheptadecanoyl-cardiolipin synthase
   2 Diisoheptadecanoylphosphatidylglycerol -> Glycerol + Isoheptadecanoylcardiolipin (B. subtilis)  (cytosol)

63. 3-methylbutanoyl-CoA:[acyl-carrier-protein] transferase, EC 2.3.1.0
   Isovaleryl-CoA + ACP <-> CoA + H+ + isovaleryl-ACP  (cytosol)
   Genes: TOPB45_RS03510

64. 3-methylbutanoyl-ACP:malonyl-[acyl-carrier-protein] C-acyltransferase (decarboxylating), EC 2.3.1.0
   Malonyl-acyl-carrierprotein- + isovaleryl-ACP -> CO2 + ACP + 5-methyl-3-oxo-hexanoyl-ACP  (cytosol)
   Genes: TOPB45_RS00435 and TOPB45_RS06705 and TOPB45_RS00080

65. 5-methyl-3-oxo-hexanoyl-ACP:NADP+ oxidoreductase, EC 1.1.1.0
   NADPH + H+ + 5-methyl-3-oxo-hexanoyl-ACP <-> NADP + 5-methyl-3-hydroxy-hexanoyl-ACP  (cytosol)
   Genes: TOPB45_RS08205

66. 5-methyl-3-hydroxy-hexanoyl-ACP hydro-lyase, EC 4.2.1.0
   5-methyl-3-hydroxy-hexanoyl-ACP -> H2O + 5-methyl-trans-hex-2-enoyl-ACP  (cytosol)

67. 5-methyl-trans-hex-2-enoyl-ACP:NAD+ oxidoreductase (A-specific), EC 1.3.1.0
   NADH + H+ + 5-methyl-trans-hex-2-enoyl-ACP -> NAD + 5-methyl-hexanoyl-ACP  (cytosol)

68. 5-methyl-hexanoyl-ACP:malonyl-[acyl-carrier-protein] C-acyltransferase (decarboxylating), EC 2.3.1.0
   Malonyl-acyl-carrierprotein- + 5-methyl-hexanoyl-ACP -> CO2 + ACP + 7-methyl-3-oxo-octanoyl-ACP  (cytosol)
   Genes: TOPB45_RS00435 and TOPB45_RS06705 and TOPB45_RS00080

69. 7-methyl-3-oxo-octanoyl-ACP:NADP+ oxidoreductase, EC 1.1.1.0
   NADPH + H+ + 7-methyl-3-oxo-octanoyl-ACP <-> NADP + 7-methyl-3-hydroxy-octanoyl-ACP  (cytosol)
   Genes: TOPB45_RS08205

70. 7-methyl-3-hydroxy-octanoyl-ACP hydro-lyase, EC 4.2.1.0
   7-methyl-3-hydroxy-octanoyl-ACP -> H2O + 7-methyl-trans-oct-2-enoyl-ACP  (cytosol)

71. 7-methyl-trans-oct-2-enoyl-ACP:NAD+ oxidoreductase (A-specific), EC 1.3.1.0
   NADH + H+ + 7-methyl-trans-oct-2-enoyl-ACP -> NAD + 7-methyl-octanoyl-ACP  (cytosol)

72. 7-methyl-octanoyl-ACP:malonyl-[acyl-carrier-protein] C-acyltransferase (decarboxylating), EC 2.3.1.0
   Malonyl-acyl-carrierprotein- + 7-methyl-octanoyl-ACP -> CO2 + ACP + 9-methyl-3-oxo-decanoyl-ACP  (cytosol)
   Genes: TOPB45_RS00435 and TOPB45_RS06705 and TOPB45_RS00080

73. 9-methyl-3-oxo-decanoyl-ACP:NADP+ oxidoreductase, EC 1.1.1.0
   NADPH + H+ + 9-methyl-3-oxo-decanoyl-ACP <-> NADP + 9-methyl-3-hydroxy-decanoyl-ACP  (cytosol)
   Genes: TOPB45_RS08205

74. 9-methyl-3-hydroxy-decanoyl-ACP hydro-lyase, EC 4.2.1.0
   9-methyl-3-hydroxy-decanoyl-ACP -> H2O + 9-methyl-trans-dec-2-enoyl-ACP  (cytosol)

75. 9-methyl-trans-dec-2-enoyl-ACP:NAD+ oxidoreductase (A-specific), EC 1.3.1.0
   NADH + H+ + 9-methyl-trans-dec-2-enoyl-ACP -> NAD + 9-methyl-decanoyl-ACP  (cytosol)

76. 9-methyl-decanoyl-ACP:malonyl-[acyl-carrier-protein] C-acyltransferase (decarboxylating), EC 2.3.1.0
   Malonyl-acyl-carrierprotein- + 9-methyl-decanoyl-ACP -> CO2 + ACP + 11-methyl-3-oxo-dodecanoyl-ACP  (cytosol)
   Genes: TOPB45_RS00435 and TOPB45_RS06705 and TOPB45_RS00080

77. 11-methyl-3-oxo-dodecanoyl-ACP:NADP+ oxidoreductase, EC 1.1.1.0
   NADPH + H+ + 11-methyl-3-oxo-dodecanoyl-ACP <-> NADP + 11-methyl-3-hydroxy-dodecanoyl-ACP  (cytosol)
   Genes: TOPB45_RS08205

78. 11-methyl-3-hydroxy-dodecanoyl-ACP hydro-lyase, EC 4.2.1.0
   11-methyl-3-hydroxy-dodecanoyl-ACP -> H2O + 11-methyl-trans-dodec-2-enoyl-ACP  (cytosol)

79. 11-methyl-trans-dodec-2-enoyl-ACP:NAD+ oxidoreductase (A-specific), EC 1.3.1.0
   NADH + H+ + 11-methyl-trans-dodec-2-enoyl-ACP -> NAD + 11-methyl-dodecanoyl-ACP  (cytosol)

80. 11-methyl-dodecanoyl-ACP:malonyl-[acyl-carrier-protein] C-acyltransferase (decarboxylating), EC 2.3.1.0
   Malonyl-acyl-carrierprotein- + 11-methyl-dodecanoyl-ACP -> CO2 + ACP + 13-methyl-3-oxo-tetra-decanoyl-ACP  (cytosol)
   Genes: TOPB45_RS00435 and TOPB45_RS06705 and TOPB45_RS00080

81. 13-methyl-3-oxo-tetra-decanoyl-ACP:NADP+ oxidoreductase, EC 1.1.1.0
   NADPH + H+ + 13-methyl-3-oxo-tetra-decanoyl-ACP <-> NADP + 13-methyl-3-hydroxy-tetra-decanoyl-ACP  (cytosol)
   Genes: TOPB45_RS08205

82. 13-methyl-3-hydroxy-tetra-decanoyl-ACP hydro-lyase, EC 4.2.1.0
   13-methyl-3-hydroxy-tetra-decanoyl-ACP -> H2O + 13-methyl-trans-tetra-dec-2-enoyl-ACP  (cytosol)

83. 13-methyl-trans-tetra-dec-2-enoyl-ACP:NAD+ oxidoreductase (A-specific), EC 1.3.1.0
   NADH + H+ + 13-methyl-trans-tetra-dec-2-enoyl-ACP -> NAD + 13-methyl-tetra-decanoyl-ACP  (cytosol)

84. 13-methyl-tetra-decanoyl-ACP:malonyl-[acyl-carrier-protein] C-acyltransferase (decarboxylating), EC 2.3.1.0
   Malonyl-acyl-carrierprotein- + 13-methyl-tetra-decanoyl-ACP -> CO2 + ACP + 15-methyl-3-oxo-hexa-decanoyl-ACP  (cytosol)
   Genes: TOPB45_RS00435 and TOPB45_RS06705 and TOPB45_RS00080

85. 15-methyl-3-oxo-hexa-decanoyl-ACP:NADP+ oxidoreductase, EC 1.1.1.0
   NADPH + H+ + 15-methyl-3-oxo-hexa-decanoyl-ACP <-> NADP + 15-methyl-3-hydroxy-hexa-decanoyl-ACP  (cytosol)
   Genes: TOPB45_RS08205

86. 15-methyl-3-hydroxy-hexa-decanoyl-ACP hydro-lyase, EC 4.2.1.0
   15-methyl-3-hydroxy-hexa-decanoyl-ACP -> H2O + 15-methyl-trans-hexa-dec-2-enoyl-ACP  (cytosol)

87. 15-methyl-trans-hexa-dec-2-enoyl-ACP:NAD+ oxidoreductase (A-specific), EC 1.3.1.0
   NADH + H+ + 15-methyl-trans-hexa-dec-2-enoyl-ACP -> NAD + 15-methyl-hexa-decanoyl-ACP  (cytosol)

88. 4-methyl-3-oxo-pentanoyl-ACP:NADP+ oxidoreductase, EC 1.1.1.0
   NADPH + H+ + 4-methyl-3-oxo-pentanoyl-ACP <-> NADP + 4-methyl-3-hydroxy-pentanoyl-ACP  (cytosol)
   Genes: TOPB45_RS08205

89. 4-methyl-3-oxo-hexanoyl-ACP:NADP+ oxidoreductase, EC 1.1.1.0
   NADPH + H+ + 4-methyl-3-oxo-hexanoyl-ACP <-> NADP + 4-methyl-3-hydroxy-hexanoyl-ACP  (cytosol)
   Genes: TOPB45_RS08205

90. 4-methyl-3-hydroxy-hexanoyl-ACP hydro-lyase, EC 4.2.1.0
   4-methyl-3-hydroxy-hexanoyl-ACP -> H2O + 4-methyl-trans-hex-2-enoyl-ACP  (cytosol)

91. 4-methyl-trans-hex-2-enoyl-ACP:NAD+ oxidoreductase (A-specific), EC 1.3.1.0
   NADH + H+ + 4-methyl-trans-hex-2-enoyl-ACP -> NAD + 4-methyl-hexanoyl-ACP  (cytosol)

92. 4-methyl-hexanoyl-ACP:malonyl-[acyl-carrier-protein] C-acyltransferase (decarboxylating), EC 2.3.1.0
   Malonyl-acyl-carrierprotein- + 4-methyl-hexanoyl-ACP -> CO2 + ACP + 6-methyl-3-oxo-octanoyl-ACP  (cytosol)
   Genes: TOPB45_RS00435 and TOPB45_RS06705 and TOPB45_RS00080

93. 6-methyl-3-oxo-octanoyl-ACP:NADP+ oxidoreductase, EC 1.1.1.0
   NADPH + H+ + 6-methyl-3-oxo-octanoyl-ACP <-> NADP + 6-methyl-3-hydroxy-octanoyl-ACP  (cytosol)
   Genes: TOPB45_RS08205

94. 6-methyl-3-hydroxy-octanoyl-ACP hydro-lyase, EC 4.2.1.0
   6-methyl-3-hydroxy-octanoyl-ACP -> H2O + 6-methyl-trans-oct-2-enoyl-ACP  (cytosol)

95. 6-methyl-trans-oct-2-enoyl-ACP:NAD+ oxidoreductase (A-specific), EC 1.3.1.0
   NADH + H+ + 6-methyl-trans-oct-2-enoyl-ACP -> NAD + 6-methyl-octanoyl-ACP  (cytosol)

96. 6-methyl-octanoyl-ACP:malonyl-[acyl-carrier-protein] C-acyltransferase (decarboxylating), EC 2.3.1.0
   Malonyl-acyl-carrierprotein- + 6-methyl-octanoyl-ACP -> CO2 + ACP + 8-methyl-3-oxo-decanoyl-ACP  (cytosol)
   Genes: TOPB45_RS00435 and TOPB45_RS06705 and TOPB45_RS00080

97. 8-methyl-3-oxo-decanoyl-ACP:NADP+ oxidoreductase, EC 1.1.1.0
   NADPH + H+ + 8-methyl-3-oxo-decanoyl-ACP <-> NADP + 8-methyl-3-hydroxy-decanoyl-ACP  (cytosol)
   Genes: TOPB45_RS08205

98. 8-methyl-3-hydroxy-decanoyl-ACP hydro-lyase, EC 4.2.1.0
   8-methyl-3-hydroxy-decanoyl-ACP -> H2O + 8-methyl-trans-dec-2-enoyl-ACP  (cytosol)

99. 8-methyl-trans-dec-2-enoyl-ACP:NAD+ oxidoreductase (A-specific), EC 1.3.1.0
   NADH + H+ + 8-methyl-trans-dec-2-enoyl-ACP -> NAD + 8-methyl-decanoyl-ACP  (cytosol)

100. 8-methyl-decanoyl-ACP:malonyl-[acyl-carrier-protein] C-acyltransferase (decarboxylating), EC 2.3.1.0
   Malonyl-acyl-carrierprotein- + 8-methyl-decanoyl-ACP -> CO2 + ACP + 10-methyl-3-oxo-dodecanoyl-ACP  (cytosol)
   Genes: TOPB45_RS00435 and TOPB45_RS06705 and TOPB45_RS00080

101. 10-methyl-3-oxo-dodecanoyl-ACP:NADP+ oxidoreductase, EC 1.1.1.0
   NADPH + H+ + 10-methyl-3-oxo-dodecanoyl-ACP <-> NADP + 10-methyl-3-hydroxy-dodecanoyl-ACP  (cytosol)
   Genes: TOPB45_RS08205

102. 10-methyl-3-hydroxy-dodecanoyl-ACP hydro-lyase, EC 4.2.1.0
   10-methyl-3-hydroxy-dodecanoyl-ACP -> H2O + 10-methyl-trans-dodec-2-enoyl-ACP  (cytosol)

103. 10-methyl-trans-dodec-2-enoyl-ACP:NAD+ oxidoreductase (A-specific), EC 1.3.1.0
   NADH + H+ + 10-methyl-trans-dodec-2-enoyl-ACP -> NAD + 10-methyl-dodecanoyl-ACP  (cytosol)

104. 10-methyl-dodecanoyl-ACP:malonyl-[acyl-carrier-protein] C-acyltransferase (decarboxylating), EC 2.3.1.0
   Malonyl-acyl-carrierprotein- + 10-methyl-dodecanoyl-ACP -> CO2 + ACP + 12-methyl-3-oxo-tetra-decanoyl-ACP  (cytosol)
   Genes: TOPB45_RS00435 and TOPB45_RS06705 and TOPB45_RS00080

105. 12-methyl-3-oxo-tetra-decanoyl-ACP:NADP+ oxidoreductase, EC 1.1.1.0
   NADPH + H+ + 12-methyl-3-oxo-tetra-decanoyl-ACP <-> NADP + 12-methyl-3-hydroxy-tetra-decanoyl-ACP  (cytosol)
   Genes: TOPB45_RS08205

106. 12-methyl-3-hydroxy-tetra-decanoyl-ACP hydro-lyase, EC 4.2.1.0
   12-methyl-3-hydroxy-tetra-decanoyl-ACP -> H2O + 12-methyl-trans-tetra-dec-2-enoyl-ACP  (cytosol)

107. 12-methyl-trans-tetra-dec-2-enoyl-ACP:NAD+ oxidoreductase (A-specific), EC 1.3.1.0
   NADH + H+ + 12-methyl-trans-tetra-dec-2-enoyl-ACP -> NAD + 12-methyl-tetra-decanoyl-ACP  (cytosol)

108. 12-methyl-tetra-decanoyl-ACP:malonyl-[acyl-carrier-protein] C-acyltransferase (decarboxylating), EC 2.3.1.0
   Malonyl-acyl-carrierprotein- + 12-methyl-tetra-decanoyl-ACP -> CO2 + ACP + 14-methyl-3-oxo-hexa-decanoyl-ACP  (cytosol)
   Genes: TOPB45_RS00435 and TOPB45_RS06705 and TOPB45_RS00080

109. 14-methyl-3-oxo-hexa-decanoyl-ACP:NADP+ oxidoreductase, EC 1.1.1.0
   NADPH + H+ + 14-methyl-3-oxo-hexa-decanoyl-ACP <-> NADP + 14-methyl-3-hydroxy-hexa-decanoyl-ACP  (cytosol)
   Genes: TOPB45_RS08205

110. 14-methyl-3-hydroxy-hexa-decanoyl-ACP hydro-lyase, EC 4.2.1.0
   14-methyl-3-hydroxy-hexa-decanoyl-ACP -> H2O + 14-methyl-trans-hexa-dec-2-enoyl-ACP  (cytosol)

111. 14-methyl-trans-hexa-dec-2-enoyl-ACP:NAD+ oxidoreductase (A-specific), EC 1.3.1.0
   NADH + H+ + 14-methyl-trans-hexa-dec-2-enoyl-ACP -> NAD + 14-methyl-hexa-decanoyl-ACP  (cytosol)

112. DNA replication
   -> DNA replication  (cytosol)
   Genes: TOPB45_RS08570 and TOPB45_RS01285 and TOPB45_RS07760 and TOPB45_RS07650 and TOPB45_RS02255 and TOPB45_RS05845 and TOPB45_RS08425 and TOPB45_RS01925 and TOPB45_RS08555 and TOPB45_RS07655 and TOPB45_RS05485 and TOPB45_RS05360 and TOPB45_RS05125

113. aminopeptidase, EC 3.4.13.18
   H2O + gly-asp-L <-> Glycine + L-Aspartate  (cytosol)
   Genes: TOPB45_RS04010 or TOPB45_RS01960

114. Gly-Phe aminopeptidase, EC 3.4.11.2
   H2O + Gly-Phe <-> Glycine + L-Phenylalanine  (cytosol)
   Genes: TOPB45_RS04010 or TOPB45_RS01960

115. aminopeptidase, EC 3.4.13.18
   H2O + L-alanylglycine <-> Glycine + L-Alanine  (cytosol)
   Genes: TOPB45_RS04010 or TOPB45_RS01960

116. Gly-Try aminopeptidase, EC 3.4.11.2
   H2O + Gly-Tyr <-> Glycine + L-Tyrosine  (cytosol)
   Genes: TOPB45_RS04010 or TOPB45_RS01960

117. aminopeptidase, EC 3.4.13.18
   H2O + Gly-Gln <-> Glycine + L-Glutamine  (cytosol)
   Genes: TOPB45_RS04010 or TOPB45_RS01960

118. Gly-Cys aminopeptidase, EC 3.4.11.2
   H2O + Gly-Cys <-> Glycine + L-Cysteine  (cytosol)
   Genes: TOPB45_RS04010 or TOPB45_RS01960

119. methionyl aminopeptidase
   H2O + gly-glu-L <-> L-Glutamate + Glycine  (cytosol)
   Genes: TOPB45_RS04010 or TOPB45_RS01960

120. 10-Formyltetrahydrofolate:L-glutamate ligase (ADP-forming), EC 6.3.2.12, 6.3.2.17
   ATP + L-Glutamate + 10-Formyltetrahydrofolate -> ADP + Phosphate + H+ + 10-Formyl-THF-L-glutamate  (cytosol)
   Genes: TOPB45_RS05490

121. methionyl aminopeptidase
   H2O + ala-L-glu-L <-> L-Glutamate + L-Alanine  (cytosol)
   Genes: TOPB45_RS04010 or TOPB45_RS01960

122. 4-Hydroxy-L-glutamate:2-oxoglutarate aminotransferase, EC 2.6.1.23
   2-Oxoglutarate + 4-Hydroxy-L-glutamate <-> L-Glutamate + 4-Hydroxy-2-oxoglutarate  (cytosol)
   Genes: TOPB45_RS08025 and TOPB45_RS03545 and TOPB45_RS06285

123. methionyl aminopeptidase
   H2O + ala-L-Thr-L <-> L-Alanine + L-Threonine  (cytosol)
   Genes: TOPB45_RS04010 or TOPB45_RS01960

124. aminopeptidase, EC 3.4.13.18
   H2O + Ala-Gln <-> L-Alanine + L-Glutamine  (cytosol)
   Genes: TOPB45_RS04010 or TOPB45_RS01960

125. aminopeptidase, EC 3.4.13.18
   H2O + ala-L-asp-L <-> L-Alanine + L-Aspartate  (cytosol)
   Genes: TOPB45_RS04010 or TOPB45_RS01960

126. aminopeptidase, EC 3.4.13.18
   H2O + Ala-His <-> L-Alanine + L-Histidine  (cytosol)
   Genes: TOPB45_RS04010 or TOPB45_RS01960

127. methionyl aminopeptidase
   H2O + H+ + met-L-ala-L <-> L-Alanine + L-Methionine  (cytosol)
   Genes: TOPB45_RS04010 or TOPB45_RS01960

128. aminopeptidase, EC 3.4.13.18
   H2O + Gly-Met <-> Glycine + L-Methionine  (cytosol)
   Genes: TOPB45_RS04010 or TOPB45_RS01960

129. Gly-Leu aminopeptidase, EC 3.4.11.2
   H2O + Gly-Leu <-> Glycine + L-Leucine  (cytosol)
   Genes: TOPB45_RS04010 or TOPB45_RS01960

130. methionyl aminopeptidase
   H2O + gly-asn-L <-> Glycine + L-Asparagine  (cytosol)
   Genes: TOPB45_RS04010 or TOPB45_RS01960

131. 4-methyl-pentanoyl-ACP:malonyl-[acyl-carrier-protein] C-acyltransferase (decarboxylating), EC 2.3.1.0
   Malonyl-acyl-carrierprotein- + 4-methyl-pentanoyl-ACP -> CO2 + ACP + 6-methyl-3-oxo-heptanoyl-ACP  (cytosol)
   Genes: TOPB45_RS00435 and TOPB45_RS06705 and TOPB45_RS00080

132. 6-methyl-3-oxo-heptanoyl-ACP:NADP+ oxidoreductase, EC 1.1.1.0
   NADPH + H+ + 6-methyl-3-oxo-heptanoyl-ACP <-> NADP + 6-methyl-3-hydroxy-heptanoyl-ACP  (cytosol)
   Genes: TOPB45_RS08205

133. NAD kinase (dTTP), EC 2.7.1.23
   NAD + TTP <-> NADP + H+ + dTDP  (cytosol)
   Genes: TOPB45_RS01450

134. methionyl aminopeptidase
   H2O + gly-pro-L -> Glycine + L-Proline  (cytosol)
   Genes: TOPB45_RS04010 or TOPB45_RS01960

135. (S)-2-methylbutanoyl-CoA:oxygen 2,3-oxidoreductase, EC 1.3.99.2
   O2 + 2 2-Methylbutyryl-CoA -> 2 H2O + 2 Tiglyl-CoA  (cytosol)
   Genes: TOPB45_RS06700

136. FACOAL150(anteiso), EC 6.2.1.3
   ATP + CoA + fa4 -> PPi + AMP + fa4coa  (cytosol)
   Genes: TOPB45_RS06710 and TOPB45_RS06525

137. 6-methyl-heptanoyl-ACP:malonyl-[acyl-carrier-protein] C-acyltransferase (decarboxylating), EC 2.3.1.0
   Malonyl-acyl-carrierprotein- + 6-methyl-heptanoyl-ACP -> CO2 + ACP + 8-methyl-3-oxo-nonanoyl-ACP  (cytosol)
   Genes: TOPB45_RS00435 and TOPB45_RS06705 and TOPB45_RS00080

138. 8-methyl-3-oxo-nonanoyl-ACP:NADP+ oxidoreductase, EC 1.1.1.0
   NADPH + H+ + 8-methyl-3-oxo-nonanoyl-ACP <-> NADP + 8-methyl-3-hydroxy-nonanoyl-ACP  (cytosol)
   Genes: TOPB45_RS08205

139. pyruvate ferredoxin oxidoreductase, EC 1.2.7.1
   CO2 + Acetyl-CoA + H+ + Reducedferredoxin <-> CoA + Pyruvate + Oxidizedferredoxin  (cytosol)
   Genes: TOPB45_RS08210 or TOPB45_RS08225 or TOPB45_RS08220 or TOPB45_RS08215

140. 2-Acetolactate pyruvate-lyase (carboxylating), EC 2.2.1.6
   TPP + ALCTT <-> Pyruvate + 2-Hydroxyethyl-ThPP  (cytosol)
   Genes: TOPB45_RS07205 and TOPB45_RS07210

141. (S)-2-Aceto-2-hydroxybutanoate pyruvate-lyase (carboxylating), EC 2.2.1.6
   2-Oxobutyrate + 2-Hydroxyethyl-ThPP <-> TPP + 2-Aceto-2-hydroxybutanoate  (cytosol)
   Genes: TOPB45_RS07205 and TOPB45_RS07210

142. NCAIR synthetase and NCAIR mutase
   ATP + H2CO3 + AIR -> ADP + Phosphate + H+ + 5'-Phosphoribosyl-4-carboxy-5-aminoimidazole  (cytosol)
   Genes: TOPB45_RS05160

143. 4-amino-5-hydroxymethyl-2-methylpyrimidine synthetase
   H2O + AIR <-> 0.5 O2 + Phosphate + H+ + Glycolaldehyde + Toxopyrimidine  (cytosol)
   Genes: TOPB45_RS01500

144. Acetyl-CoA:carbon-dioxide ligase (ADP-forming), EC 6.4.1.2
   Acetyl-CoA + Carboxybiotin-carboxyl-carrier protein -> Malonyl-CoA + Holo-[carboxylase]  (cytosol)
   Genes: TOPB45_RS06575

145. guanylate kinase (GMP:dATP)
   H+ + dATP + GMP <-> GDP + dADP  (cytosol)
   Genes: TOPB45_RS06050

146. RNA transcription
   -> RNA transcription  (cytosol)
   Genes: TOPB45_RS01560 and TOPB45_RS00825 and TOPB45_RS00820 and TOPB45_RS03075 and TOPB45_RS07795 and TOPB45_RS04040 and TOPB45_RS04785 and TOPB45_RS04125 and TOPB45_RS05325 and TOPB45_RS07615 and TOPB45_RS03685

147. aminopeptidase, EC 3.4.13.18
   H2O + Ala-Leu -> L-Alanine + L-Leucine  (cytosol)
   Genes: TOPB45_RS04010 or TOPB45_RS01960

148. FACOAL170(anteiso), EC 6.2.1.3
   ATP + CoA + fa12 -> PPi + AMP + fa12coa  (cytosol)
   Genes: TOPB45_RS06710 and TOPB45_RS06525

149. Protein biosynthesis
   -> Protein biosynthesis  (cytosol)
   Genes: TOPB45_RS03935 and TOPB45_RS03900 and TOPB45_RS08370 and TOPB45_RS03880 and TOPB45_RS03965 and TOPB45_RS04025 and TOPB45_RS05585 and TOPB45_RS03930 and TOPB45_RS02845 and TOPB45_RS00830 and TOPB45_RS07275 and TOPB45_RS03745 and TOPB45_RS00865 and TOPB45_RS05200 and TOPB45_RS04020 and TOPB45_RS05350 and TOPB45_RS01945 and TOPB45_RS03955 and TOPB45_RS03875 and TOPB45_RS03915 and TOPB45_RS03720 and TOPB45_RS02840 and TOPB45_RS03980 and TOPB45_RS03670 and TOPB45_RS03970 and TOPB45_RS03920 and TOPB45_RS03985 and TOPB45_RS08100 and TOPB45_RS07015 and TOPB45_RS00815 and TOPB45_RS00835 and TOPB45_RS04035 and TOPB45_RS00965 and TOPB45_RS00840 and TOPB45_RS04110 and TOPB45_RS03905 and TOPB45_RS03230 and TOPB45_RS07380 and TOPB45_RS01330 and TOPB45_RS02850 and TOPB45_RS03995 and TOPB45_RS00975 and TOPB45_RS03975 and TOPB45_RS00425 and TOPB45_RS06675 and TOPB45_RS03115 and TOPB45_RS04030 and TOPB45_RS03120 and TOPB45_RS03910 and TOPB45_RS06120 and TOPB45_RS03585 and TOPB45_RS03895 and TOPB45_RS03960 and TOPB45_RS07430 and TOPB45_RS05060 and TOPB45_RS03950 and TOPB45_RS02855 and TOPB45_RS07800 and TOPB45_RS05840 and TOPB45_RS07860 and TOPB45_RS07010 and TOPB45_RS04650 and TOPB45_RS06630 and TOPB45_RS06625 and TOPB45_RS03940 and TOPB45_RS03990 and TOPB45_RS03715 and TOPB45_RS03925 and TOPB45_RS03070 and TOPB45_RS03945 and TOPB45_RS05240 and TOPB45_RS00970 and TOPB45_RS07495

150. 12-methyl-tridecanoyl-ACP:malonyl-[acyl-carrier-protein] C-acyltransferase (decarboxylating), EC 2.3.1.0
   Malonyl-acyl-carrierprotein- + 12-methyl-tridecanoyl-ACP -> CO2 + ACP + 14-methyl-3-oxo-pentadecanoyl-ACP  (cytosol)
   Genes: TOPB45_RS00435 and TOPB45_RS06705 and TOPB45_RS00080

151. 14-methyl-3-oxo-pentadecanoyl-ACP:NADP+ oxidoreductase, EC 1.1.1.0
   NADPH + H+ + 14-methyl-3-oxo-pentadecanoyl-ACP <-> NADP + 14-methyl-3-hydroxy-pentadecanoyl-ACP  (cytosol)
   Genes: TOPB45_RS08205

152. 2-Acetolactate methylmutase, EC 5.4.99.3
   ALCTT <-> 2-Oxo-3-hydroxyisovalerate  (cytosol)
   Genes: TOPB45_RS03460

153. 3-Oxooctodecanoyl-ACP:malonyl-[acyl-carrier-protein] C-acyltransferase (decarboxylating), EC 2.3.1.0
   hexadecanoyl-acp + Malonyl-acyl-carrierprotein- -> CO2 + ACP + 3-Oxooctodecanoyl-ACP  (cytosol)
   Genes: TOPB45_RS00435 and TOPB45_RS06705 and TOPB45_RS00080

154. 3-Hydroxyoctodecanoyl-ACP:NADP+ oxidoreductase, EC 1.1.1.0
   NADPH + H+ + 3-Oxooctodecanoyl-ACP <-> NADP + 3-Hydroxyoctodecanoyl-ACP  (cytosol)
   Genes: TOPB45_RS08205

155. rxn04132
   H2O + 5-Hydroxyisourate -> CO2 + H+ + (R)-Allantoin  (cytosol)

156. FACOAL140(ISO), EC 6.2.1.3
   ATP + CoA + fa1 -> PPi + AMP + fa1coa  (cytosol)
   Genes: TOPB45_RS06710 and TOPB45_RS06525

157. glycerol-3-phosphate: acyl-coa acyltransferase (16:0), EC 2.3.1.15
   H+ + Glycerol-3-phosphate + Palmitoyl-CoA -> CoA + 1-hexadecanoyl-sn-glycerol 3-phosphate  (cytosol)
   Genes: TOPB45_RS07020 and TOPB45_RS00430

158. palmitoyl-1-acylglycerol-3-phosphate O-acyltransferase, EC 2.3.1.51
   Palmitoyl-CoA + 1-hexadecanoyl-sn-glycerol 3-phosphate -> CoA + 1,2-dihexadecanoyl-sn-glycerol 3-phosphate  (cytosol)
   Genes: TOPB45_RS01930

159. FACOAL170(ISO), EC 6.2.1.3
   ATP + CoA + fa11 -> PPi + AMP + fa11coa  (cytosol)
   Genes: TOPB45_RS06710 and TOPB45_RS06525

160. D-glucose-6-phosphate aldose-ketose-isomerase, EC 5.3.1.9
   D-glucose-6-phosphate <-> D-fructose-6-phosphate  (cytosol)
   Genes: TOPB45_RS01545

161. diphosphate:D-fructose-6-phosphate 1-phosphotransferase, EC 2.7.1.90
   PPi + D-fructose-6-phosphate <-> Phosphate + H+ + D-fructose-1,6-bisphosphate  (cytosol)
   Genes: TOPB45_RS06735

162. FACOAL150(ISO), EC 6.2.1.3
   ATP + CoA + fa3 -> PPi + AMP + fa3coa  (cytosol)
   Genes: TOPB45_RS06710 and TOPB45_RS06525

163. 1,4-alpha-glucan-branching enzyme
   Phosphate + Glycogen <-> Glucose-1-phosphate + glycogen(n-1)  (cytosol)
   Genes: TOPB45_RS01465

164. rxn04133
   H2O + 5-Hydroxyisourate -> CO2 + H+ + Allantoin  (cytosol)

165. 8-methyl-nonanoyl-ACP:malonyl-[acyl-carrier-protein] C-acyltransferase (decarboxylating), EC 2.3.1.0
   Malonyl-acyl-carrierprotein- + 8-methyl-nonanoyl-ACP -> CO2 + ACP + 10-methyl-3-oxo-undecanoyl-ACP  (cytosol)
   Genes: TOPB45_RS00435 and TOPB45_RS06705 and TOPB45_RS00080

166. 10-methyl-3-oxo-undecanoyl-ACP:NADP+ oxidoreductase, EC 1.1.1.0
   NADPH + H+ + 10-methyl-3-oxo-undecanoyl-ACP <-> NADP + 10-methyl-3-hydroxy-undecanoyl-ACP  (cytosol)
   Genes: TOPB45_RS08205

167. hydrogen peroxide reductase (thioredoxin), EC 1.11.1.-
   H2O2 + trdrd -> 2 H2O + trdox  (cytosol)
   Genes: TOPB45_RS00605

168. 2-Methylpropanoyl-CoA:oxygen 2,3-oxidoreductase, EC 1.3.99.2
   O2 + 2 Isobutyryl-CoA -> 2 H2O + 2 Methacrylyl-CoA  (cytosol)
   Genes: TOPB45_RS06700

169. 10-methyl-undecanoyl-ACP:malonyl-[acyl-carrier-protein] C-acyltransferase (decarboxylating), EC 2.3.1.0
   Malonyl-acyl-carrierprotein- + 10-methyl-undecanoyl-ACP -> CO2 + ACP + 12-methyl-3-oxo-tridecanoyl-ACP  (cytosol)
   Genes: TOPB45_RS00435 and TOPB45_RS06705 and TOPB45_RS00080

170. 12-methyl-3-oxo-tridecanoyl-ACP:NADP+ oxidoreductase, EC 1.1.1.0
   NADPH + H+ + 12-methyl-3-oxo-tridecanoyl-ACP <-> NADP + 12-methyl-3-hydroxy-tridecanoyl-ACP  (cytosol)
   Genes: TOPB45_RS08205

171. 2-octaprenyl-6-methoxyphenol hydroxylase
   O2 + 2-Octaprenyl-6-methoxyphenol -> H2O + 2-Octaprenyl-6-methoxy-1,4-benzoquinone  (cytosol)

172. citrate oxaloacetate-lyase (forming acetate from the pro-S carboxymethyl group of citrate), EC 4.1.3.6
   Acetate + Oxaloacetate -> Citrate  (cytosol)

173. citrate hydroxymutase, EC 4.2.1.3
   Citrate <-> Isocitrate  (cytosol)
   Genes: TOPB45_RS08150

174. 2-octaprenylphenol hydroxylase
   O2 + 2 2-Octaprenylphenol -> 2 2-Octaprenyl-6-hydroxyphenol  (cytosol)

175. 4-hydroxy-benzyl-alcohol dehydrogenase
   NAD + 4-Hydroxy-benzylalcohol -> NADH + H+ + p-Hydroxybenzaldehyde  (cytosol)

176. rxn12008, EC 2.5.1.-
   Isopentenyldiphosphate + all-trans-Heptaprenyl diphosphate -> PPi + H+ + Farnesylfarnesylgeraniol  (cytosol)

177. stearoyl-cardiolipin synthase
   2 Phosphatidylglycerol dioctadecanoyl -> Glycerol + Stearoylcardiolipin (B. subtilis)  (cytosol)

178. S-Adenosyl-L-methionine hydrolase, EC 3.3.1.2
   H+ + 5-Methylthioadenosine + L-Homoserine -> H2O + S-Adenosyl-L-methionine  (cytosol)

179. menaquinone biosynthesis protein-related, EC 2.5.1.64, 4.1.1.71, 4.1.3.-
   2-Oxoglutarate + H+ + Isochorismate -> CO2 + Pyruvate + SHCHC  (cytosol)